# Cationic antimicrobial peptide (CAMP) resistance - Campylobacter lari RM16712
KEGG pathway clm01503
Organism: Campylobacter lari RM16712 (Prokaryotes > Bacteria > Campylobacterota > Campylobacter)
The steps and any description are KEGG's general ones. This genome's genes are matched to them by orthology.
Class: Human Diseases > Drug resistance: antimicrobial

Cationic antimicrobial peptides (CAMPs) play an important role in host defense against microbial infection and are key components of the innate immune response. These are found among all classes of life ranging from prokaryotes to humans. In addition to the natural peptides, thousands of synthetic variants have been produced. CAMPs weaken the integrity of the bacterial inner and outer membranes and subsequently kill bacterial cells. On the other hand, bacteria have developed a number of mechanisms against CAMPs. These resistance mechanisms include decreased affinity to CAMPs by substitution of anionic cell surface constituents with cationic molecules; biosynthesis and crosslinking of cell envelope components; external trapping mechanisms that bind or neutralize the CAMPs by direct secretion of proteins, or the release of CAMPs binding molecules from the host cell surface; membrane efflux pumps; and production of peptidases.

Interactions and regulation (reference wiring, genes placed by orthology):
  Key: -> activation, -| inhibition, => induced expression, =| repressed expression, --- binding, -+- dissociation, ..> indirect effect, -/- lost interaction, ... state change.
  cmeA --- cmeB
  lpxA -> KDO2-lipid A

Genes:
  eptC (UPTC16712_0055): phosphoethanolamine transferase [K03760; EC 2.7.8.43]
  amiA (UPTC16712_0628): N-acetylmuramoyl-L-alanine amidase [K01448; EC 3.5.1.28]
  htrA (UPTC16712_0797): periplasmic heat shock serine protease HtrA, Do family [K04771; EC 3.4.21.107]
  cmeA (UPTC16712_1561): multidrug efflux system CmeABC, periplasmic fusion protein CmeA [K03585]
  cmeB (UPTC16712_1562): multidrug efflux system CmeABC, inner membrane drug transporter CmeB [K18138]
  lpxA (UPTC16712_1391): UDP-N-acetylglucosamine acyltransferase [K00677; EC 2.3.1.129]
